Glutathione metabolism in Homo sapiens
Subsystem of blankName (saracardoso/Metabolic_Models), a genome-scale metabolic model of Homo sapiens. It holds 17 reactions and 33 genes.

- formylglutathione + H+ + NADH <=> hydroxymethylglutathione + NAD+ in the cytosol. MAR03933 (EC 1.1.1.284), encoded by ADH5. PMID 18288723.
- formylglutathione + H2O => formate + GSH + H+ in the cytosol. MAR03937 (EC 3.1.2.12), encoded by ESD. PMID 18288723.
- 2 GSH + H2O2 => GSSG + 2 H2O in the cytosol. MAR04116 (EC 1.11.1.9, 1.11.1.15), encoded by GPX7 or PRDX1 or PRDX6 or PRDX5 or GPX8 or PRDX3 or GPX4 or PRDX2 or GPX2 or GPX6 or GPX3 or GPX5 or GPX1. PMID 12427732, 2229017, 25178, 28781, 4209402, 6882790, 7437054. Closed in the default model.
- GSSG + H+ + NADH => 2 GSH + NAD+ in the cytosol. MAR03868 (EC 1.8.1.7), encoded by GSR. PMID 10781871, 12821209, 237878, 31912, 4380255, 8981046, 9621574.
- GSH + H2O => cys-gly + glutamate in the cytosol. MAR04175 (EC 2.3.2.2, 3.4.11.4), encoded by GGT5 or GGT1 or GGTLC2 or GGT7 or GGT2P or GGT6 or GGTLC3. PMID 1968061, 3511062. Closed in the default model.
- cys-gly + H2O => cysteine + glycine in the cytosol. MAR04328 (EC 3.4.11.1, 3.4.11.2), encoded by LAP3 or NPEPPS or ANPEP. PMID 16189153, 9751082.
- ATP + cysteine + glutamate => ADP + gamma-glutamyl-cysteine + H+ + Pi in the cytosol. MAR04324 (EC 6.3.2.2), encoded by GCLC and GCLM. PMID 10218110, 10978506.
- ATP + gamma-glutamyl-cysteine + glycine => ADP + GSH + H+ + Pi in the cytosol. MAR04326 (EC 6.3.2.3), encoded by GSS. PMID 10978506, 11080313, 2888673.
- alanine [cytosol] + GSH [cytosol] => (5-L-glutamyl)-L-amino acid [extracellular] + cys-gly [extracellular]. MAR08769 (EC 2.3.2.2), encoded by GGT5 or GGT1 or GGTLC2 or GGT7 or GGT2P or GGTLC1 or GGT6. Closed in the default model.
- (5-L-glutamyl)-L-amino acid [extracellular] => 5-oxoproline [cytosol] + alanine [cytosol]. MAR08770 (EC 2.3.2.4), encoded by GGCT or GGACT.
- 5-oxoproline + ATP + 2 H2O => ADP + glutamate + H+ + Pi in the cytosol. MAR03889 (EC 3.5.2.9), encoded by OPLAH. PMID 10078874, 9516961.
- cys-gly + H2O => cysteine + glycine in the extracellular. MAR04329 (EC 3.4.11.1, 3.4.11.2), encoded by LAP3 or NPEPPS or ANPEP. PMID 16189153, 9751082. Closed in the default model.
- gamma-glutamyl-cysteine => 5-oxoproline + cysteine in the cytosol. MAR04708 (EC 2.3.2.4), encoded by GGCT or GGACT. PMID 6137189.
- 2 GSH + H2O2 => GSSG + 2 H2O in the extracellular. MAR04120 (EC 1.11.1.9, 1.11.1.15), encoded by GPX7 or PRDX1 or PRDX6 or PRDX5 or GPX8 or PRDX3 or GPX4 or PRDX2 or GPX2 or GPX6 or GPX3 or GPX5 or GPX1. PMID 12427732, 2229017, 25178, 28781, 4209402, 6882790, 7437054. Closed in the default model.
- GSH + H2O => cys-gly + glutamate in the extracellular. MAR04176 (EC 2.3.2.2, 3.4.11.4), encoded by GGT5 or GGT1 or GGTLC2 or GGT7 or GGT2P or GGT6 or GGTLC3. PMID 1968061, 3511062. Closed in the default model.
- GSSG + H+ + NADH => 2 GSH + NAD+ in the mitochondria. MAR03869 (EC 1.8.1.7), encoded by GSR. PMID 10781871, 12821209, 237878, 31912, 4380255, 8981046, 9621574.
- 2 GSH + H2O2 => GSSG + 2 H2O in the mitochondria. MAR04121 (EC 1.11.1.9, 1.11.1.15), encoded by GPX7 or PRDX1 or PRDX6 or PRDX5 or GPX8 or PRDX3 or GPX4 or PRDX2 or GPX2 or GPX6 or GPX3 or GPX5 or GPX1. PMID 12427732, 2229017, 25178, 28781, 4209402, 6882790, 7437054. Closed in the default model.